AGORA2 Streptococcus pneumoniae PNI0006: Purine catabolism
Organism: Streptococcus pneumoniae PNI0006
7 reactions and 6 genes.

reaction | equation | compartment | EC | gene rule | PMID
5AIZCDC: 5aizc decarboxylase | 5-amino-1-(5-phospho-D-ribosyl)imidazole-4-carboxylate + proton -> 5-amino-1-(5-phospho-D-ribosyl)imidazole + Carbon dioxide | cytosol | 4.1.1.21 | (PNI0006_RS03565 and PNI0006_RS03570) or PNI0006_RS03570 or PNI0006_RS03565 | -
PUNP2: Purine-Nucleoside Phosphorylase (Deoxyadenosine) | 2-deoxyadenosine + hydrogenphosphate <-> 2-Deoxy-D-ribose 1-phosphate + Adenine | cytosol | 2.4.2.1 | PNI0006_RS07045 or PNI0006_RS07065 | -
PUNP4: Purine-Nucleoside Phosphorylase (Deoxyguanosine) | Deoxyguanosine + hydrogenphosphate <-> 2-Deoxy-D-ribose 1-phosphate + Guanine | cytosol | 2.4.2.1, 2.4.2.4 | PNI0006_RS07065 or PNI0006_RS07045 | -
PUNP6: Purine-Nucleoside Phosphorylase (Deoxyinosine) | Deoxyinosine + hydrogenphosphate <-> 2-Deoxy-D-ribose 1-phosphate + Hypoxanthine | cytosol | 2.4.2.1, 2.4.2.4 | PNI0006_RS07045 or PNI0006_RS07065 | -
PUNP5: Purine-Nucleoside Phosphorylase (Inosine) | Inosine + hydrogenphosphate <-> Hypoxanthine + alpha-D-Ribose 1-phosphate | cytosol | 2.4.2.1, 2.4.2.15 | PNI0006_RS07045 or PNI0006_RS07065 | -
PUNP3: Purine-Nucleoside Phosphorylase (Guanosine) | Guanosine + hydrogenphosphate <-> Guanine + alpha-D-Ribose 1-phosphate | cytosol | 2.4.2.1, 2.4.2.15 | PNI0006_RS07065 or PNI0006_RS07045 | -
XPPT: xanthine phosphoribosyltransferase | 5-Phospho-alpha-D-ribose 1-diphosphate + Xanthine -> Diphosphate + Xanthosine 5-phosphate | cytosol | 2.4.2.22, 2.4.2.8 | PNI0006_RS12955 or PNI0006_RS11675 | -